A KEGG organism pathway
Organism: Clostridium sp. MD294 (Prokaryotes > Bacteria > Clostridia > Clostridium)
The steps and any description are KEGG's general ones. This genome's genes are matched to them by orthology.
Only part of this genome's gene assignments is listed here.

## Reaction sequence 1 (genes listed for only part of it)
(1) CO2 + D-Ribulose 1,5-bisphosphate => 3-Phospho-D-glycerate. Reaction R00024.
(2) 3-Phospho-D-glycerate => 3-Phospho-D-glyceroyl phosphate. ATP + 3-Phospho-D-glycerate <=> ADP + 3-Phospho-D-glyceroyl phosphate (R01512, EC 2.7.2.3). Catalysed by phosphoglycerate kinase: pgk (C820_001546).
(3) 3-Phospho-D-glyceroyl phosphate => D-Glyceraldehyde 3-phosphate. D-Glyceraldehyde 3-phosphate + Orthophosphate + NAD+ <=> 3-Phospho-D-glyceroyl phosphate + NADH + H+ (R01061, EC 1.2.1.12). Catalysed by glyceraldehyde 3-phosphate dehydrogenase (phosphorylating): gapA (C820_002143).
(4) D-Glyceraldehyde 3-phosphate <=> Glycerone phosphate (R01015, EC 5.3.1.1). Catalysed by triosephosphate isomerase (TIM): tpiA (C820_001550).
(5) D-Glyceraldehyde 3-phosphate + Glycerone phosphate => D-Fructose 1,6-bisphosphate. D-Fructose 1,6-bisphosphate <=> Glycerone phosphate + D-Glyceraldehyde 3-phosphate (R01068, EC 4.1.2.13). Catalysed by fructose-bisphosphate aldolase, class II: fba (C820_000176), fbaA (C820_002515).
(6) D-Fructose 1,6-bisphosphate => D-Fructose 6-phosphate. D-Fructose 1,6-bisphosphate + H2O <=> D-Fructose 6-phosphate + Orthophosphate (R00762, EC 3.1.3.11). Catalysed by fructose-1,6-bisphosphatase III: fbp (C820_001367).
(7) D-Fructose 6-phosphate + D-Glyceraldehyde 3-phosphate <=> D-Erythrose 4-phosphate + D-Xylulose 5-phosphate (R01067, EC 2.2.1.1). Catalysed by transketolase: tkt (C820_001678), aptB (C820_002708), aptA (C820_002709).
(8) D-Erythrose 4-phosphate + Glycerone phosphate => Sedoheptulose 1,7-bisphosphate. Sedoheptulose 1,7-bisphosphate <=> Glycerone phosphate + D-Erythrose 4-phosphate (R01829, EC 4.1.2.13). Catalysed by fructose-bisphosphate aldolase, class II: fba, fbaA.
(9) From the product of step 7: D-Erythrose 4-phosphate + D-Fructose 6-phosphate => Sedoheptulose 7-phosphate + D-Glyceraldehyde 3-phosphate. Sedoheptulose 7-phosphate + D-Glyceraldehyde 3-phosphate <=> D-Erythrose 4-phosphate + D-Fructose 6-phosphate (R08575, EC 2.2.1.2). Catalysed by transaldolase: tal_2 (C820_001677).
(10) From the product of step 8: Sedoheptulose 1,7-bisphosphate => Sedoheptulose 7-phosphate. Reaction R01845.
(11) Sedoheptulose 7-phosphate + D-Glyceraldehyde 3-phosphate <=> D-Ribose 5-phosphate + D-Xylulose 5-phosphate (R01641, EC 2.2.1.1). Catalysed by transketolase: tkt, aptB, aptA.
(12) D-Ribose 5-phosphate <=> D-Ribulose 5-phosphate (R01056, EC 5.3.1.6). Catalysed by ribose 5-phosphate isomerase B: ywlF_1 (C820_000741), ywlF_2 (C820_002712).
(13) From the product of step 11: D-Xylulose 5-phosphate => D-Ribulose 5-phosphate. D-Ribulose 5-phosphate <=> D-Xylulose 5-phosphate (R01529, EC 5.1.3.1). Catalysed by ribulose-phosphate 3-epimerase: rpe_1 (C820_000113), rpe_2 (C820_002704).
(14) D-Ribulose 5-phosphate => D-Ribulose 1,5-bisphosphate. Reaction R01523.

## Further reactions
- Pyruvate => Phosphoenolpyruvate. ATP + Pyruvate + Orthophosphate <=> AMP + Phosphoenolpyruvate + Diphosphate (R00206, EC 2.7.9.1). Catalysed by pyruvate, orthophosphate dikinase: ppdK (C820_000936).

The pathway described above: Carbon fixation in photosynthetic organisms - Clostridium sp. MD294
KEGG pathway clod00710
Class: Metabolism > Energy metabolism
